One subsystem of AGORA2 Haemophilus influenzae PittEE, a genome-scale metabolic model of Haemophilus influenzae PittEE, version 2.01: 8 reactions and 7 genes.
Reactions are grouped by the subsystem they have in other AGORA2 strains.

1. 5aizc decarboxylase, EC 4.1.1.21
   5-amino-1-(5-phospho-D-ribosyl)imidazole-4-carboxylate + H+ -> 5-amino-1-(5-phospho-D-ribosyl)imidazole + CO2  (cytoplasm)
   Genes: (Haemophilus_influenzae_PittEE__.RAST.CDS.1162 and Haemophilus_influenzae_PittEE__.RAST.CDS.1161) or Haemophilus_influenzae_PittEE__.RAST.CDS.1162 or Haemophilus_influenzae_PittEE__.RAST.CDS.1161

2. 5-Nucleotidase (IMP), EC 3.1.3.5, 3.1.3.99
   H2O + IMP -> Inosine + phosphate  (cytoplasm)
   Genes: Haemophilus_influenzae_PittEE__.RAST.CDS.443

3. Purine-Nucleoside Phosphorylase (Inosine), EC 2.4.2.1, 2.4.2.15
   Inosine + phosphate <-> Hypoxanthine + alpha-D-Ribose 1-phosphate  (cytoplasm)
   Genes: Haemophilus_influenzae_PittEE__.RAST.CDS.81

4. Purine-Nucleoside Phosphorylase (Deoxyinosine), EC 2.4.2.1, 2.4.2.4
   Deoxyinosine + phosphate <-> 2-Deoxy-D-ribose 1-phosphate + Hypoxanthine  (cytoplasm)
   Genes: Haemophilus_influenzae_PittEE__.RAST.CDS.81

5. Purine-Nucleoside Phosphorylase (Deoxyadenosine), EC 2.4.2.1
   2-deoxyadenosine + phosphate <-> 2-Deoxy-D-ribose 1-phosphate + Adenine  (cytoplasm)
   Genes: Haemophilus_influenzae_PittEE__.RAST.CDS.81

6. Purine-Nucleoside Phosphorylase (Deoxyguanosine), EC 2.4.2.1, 2.4.2.4
   Deoxyguanosine + phosphate <-> 2-Deoxy-D-ribose 1-phosphate + Guanine  (cytoplasm)
   Genes: Haemophilus_influenzae_PittEE__.RAST.CDS.81

7. Purine-Nucleoside Phosphorylase (Guanosine), EC 2.4.2.1, 2.4.2.15
   Guanosine + phosphate <-> Guanine + alpha-D-Ribose 1-phosphate  (cytoplasm)
   Genes: Haemophilus_influenzae_PittEE__.RAST.CDS.81

8. Xanthine phosphoribosyltransferase, reversible, EC 2.4.2.22, 2.4.2.8
   Diphosphate + Xanthosine 5-phosphate <-> 5-Phospho-alpha-D-ribose 1-diphosphate + Xanthine  (cytoplasm)
   Genes: Haemophilus_influenzae_PittEE__.RAST.CDS.1268 or Haemophilus_influenzae_PittEE__.RAST.CDS.1763 or Haemophilus_influenzae_PittEE__.RAST.CDS.1777

Subsystem: Purine catabolism